Lysine degradation in an organism or community that the file does not name
Subsystem of N2E2_metabolic_model_Dmed_v2_KBase_model (oerbilgin/sandbox), a genome-scale metabolic model of an organism or community that the file does not name. It holds 14 reactions and 20 genes.
The model file names no subsystems; reactions are grouped by the subsystem or pathway that their identifiers have in BiGG, VMH, KEGG or MetaCyc, so a group may be only a fragment of its pathway.

- H2O + NAD + 5-Oxopentanoate → NADH + 2 H+ + Glutarate in the cytosol_0. glutarate-semialdehyde:NAD+ oxidoreductase (EC 1.2.1.20), encoded by N2E2_annotated_genome.CDS.10095.
- 2-Oxo-6-aminocaproate → H2O + H+ + delta1-Piperideine-2-carboxylate in the cytosol_0. 6-Amino-2-oxohexanoate cyclation, encoded by unknown gene.
- NADP + L-Pipecolate ⇌ NADPH + 2 H+ + delta1-Piperideine-2-carboxylate in the cytosol_0. L-Pipecolate:NADP+ 2-oxidoreductase (EC 1.5.1.1, 1.5.1.21), encoded by N2E2_annotated_genome.CDS.8394.
- NAD + L-Pipecolate ⇌ NADH + 2 H+ + delta1-Piperideine-2-carboxylate in the cytosol_0. L-Pipecolate:NAD+ 2-oxidoreductase (EC 1.5.1.1, 1.5.1.21), encoded by N2E2_annotated_genome.CDS.8394.
- O2 + L-Pipecolate → H2O2 + H+ + delta1-Piperideine-6-L-carboxylate in the cytosol_0. L-Pipecolate:oxygen 1,6-oxidoreductase (EC 1.5.3.7), encoded by N2E2_annotated_genome.CDS.6833.
- NADH + H+ + Crotonyl-CoA → NAD + Butyryl-CoA in the cytosol_0. Butanoyl-CoA:(acceptor) 2,3-oxidoreductase (EC 1.3.1.44, 1.3.8.1), encoded by N2E2_annotated_genome.CDS.8458 or N2E2_annotated_genome.CDS.9226 or N2E2_annotated_genome.CDS.8317 or N2E2_annotated_genome.CDS.8456 or N2E2_annotated_genome.CDS.6411 or N2E2_annotated_genome.CDS.8322.
- S-Adenosyl-L-methionine + Protein lysine ⇌ S-Adenosyl-homocysteine + H+ + Protein N6-methyl-L-lysine in the cytosol_0. rxn06515 (EC 2.1.1.43, 2.1.1.59, 2.1.1.60), encoded by N2E2_annotated_genome.CDS.11611.
- S-Adenosyl-L-methionine + Protein N6,N6-dimethyl-L-lysine ⇌ S-Adenosyl-homocysteine + Protein N6,N6,N6-trimethyl-L-lysine in the cytosol_0. S-Adenosyl-L-methionine:cytochrome-c-L-lysine N6-methyltransferase (EC 2.1.1.43, 2.1.1.59, 2.1.1.60), encoded by N2E2_annotated_genome.CDS.11611.
- S-Adenosyl-L-methionine + Protein N6-methyl-L-lysine ⇌ S-Adenosyl-homocysteine + H+ + Protein N6,N6-dimethyl-L-lysine in the cytosol_0. S-Adenosyl-L-methionine:cytochrome-c-L-lysine N6-methyltransferase (EC 2.1.1.43, 2.1.1.59, 2.1.1.60), encoded by N2E2_annotated_genome.CDS.11611.
- H2O + NADP + Lysopine ⇌ NADPH + Pyruvate + L-Lysine + H+ in the cytosol_0. N2 D 1 carboxylethyl L lysine NADP oxidoreductase L lysine forming (EC 1.5.1.16), encoded by N2E2_annotated_genome.CDS.10735.
- L-Lysine ⇌ L-beta-Lysine in the cytosol_0. L-Lysine 2,3-aminomutase (EC 5.4.3.2), encoded by N2E2_annotated_genome.CDS.9556.
- O2 + L-Lysine → H2O + CO2 + 5-Aminopentanamide in the cytosol_0. L-Lysine:oxygen 2-oxidoreductase (decarboxylating) (EC 1.13.12.2), encoded by N2E2_annotated_genome.CDS.10923.
- H2O + 5-Aminopentanamide → NH3 + 5-Aminopentanoate in the cytosol_0. 5-Aminopentanamide amidohydrolase (EC 3.5.1.30), encoded by ((N2E2_annotated_genome.CDS.10922)) or ((N2E2_annotated_genome.CDS.10922)).
- L-Lysine ⇌ D-Lysine in the cytosol_0. lysine racemase (EC 5.1.1.5, 5.1.1.9), encoded by N2E2_annotated_genome.CDS.7432 or N2E2_annotated_genome.CDS.9221 or N2E2_annotated_genome.CDS.9961 or N2E2_annotated_genome.CDS.9695 or N2E2_annotated_genome.CDS.9298 or N2E2_annotated_genome.CDS.7119.